Cardiolipin Biosynthesis CL(14:0/14:0/i-16:0/23:0) (SMP0199247)

Organism: Homo sapiens
Category: Metabolite Pathway / Metabolic

Description:
Cardiolipin (CL) is an important component of the inner mitochondrial membrane where it constitutes about 20% of the total lipid composition. It is essential for the optimal function of numerous enzymes that are involved in mitochondrial energy metabolism (Wikipedia). Cardiolipin biosynthesis occurs mainly in the mitochondria, but there also exists an alternative synthesis route for CDP-diacylglycerol that takes place in the endoplasmic reticulum. This second route may supplement this pathway. All membrane-localized enzymes are coloured dark green in the image. First, dihydroxyacetone phosphate (or glycerone phosphate) from glycolysis is used by the cytosolic enzyme glycerol-3-phosphate dehydrogenase [NAD(+)] to synthesize sn-glycerol 3-phosphate. Second, the mitochondrial outer membrane enzyme glycerol-3-phosphate acyltransferase esterifies an acyl-group to the sn-1 position of sn-glycerol 3-phosphate to form 1-acyl-sn-glycerol 3-phosphate (lysophosphatidic acid or LPA). Third, the enzyme 1-acyl-sn-glycerol-3-phosphate acyltransferase converts LPA into phosphatidic acid (PA or 1,2-diacyl-sn-glycerol 3-phosphate) by esterifying an acyl-group to the sn-2 position of the glycerol backbone. PA is then transferred to the inner mitochondrial membrane to continue cardiolipin synthesis. Fourth, magnesium-dependent phosphatidate cytidylyltransferase catalyzes the conversion of PA into CDP-diacylglycerol. Fifth, CDP-diacylglycerol--glycerol-3-phosphate 3-phosphatidyltransferase synthesizes phosphatidylglycerophosphate (PGP). Sixth, phosphatidylglycerophosphatase and protein-tyrosine phosphatase dephosphorylates PGP to form phosphatidylglycerol (PG). Last, cardiolipin synthase catalyzes the synthesis of cardiolipin by transferring a phosphatidyl group from a second CDP-diacylglycerol to PG. It requires a divalent metal cation cofactor.

Reactions among these elements:
1. Dihydroxyacetone phosphate + NADH => Glycerol 3-phosphate + NAD; catalyst: Glycerol-3-phosphate dehydrogenase [NAD(+)], cytoplasmic (GPD1)
2. CDP-DG(14:0/14:0) + Glycerol 3-phosphate => PGP(14:0/14:0) + Cytidine monophosphate; catalyst: CDP-diacylglycerol--glycerol-3-phosphate 3-phosphatidyltransferase, mitochondrial
3. Tetradecanoyl-CoA  + Glycerol 3-phosphate => Coenzyme A + LysoPA(14:0/0:0); catalyst: Glycerol-3-phosphate acyltransferase (GPAM), glycerol-3-phosphate acyltransferase
4. LysoPA(14:0/0:0) + Tetradecanoyl-CoA  => Coenzyme A + PA(14:0/14:0); catalyst: 1-Acyl-sn-glycerol-3-phosphate acyltransferase epsilon

Proteins:
Glycerol-3-phosphate dehydrogenase [NAD(+)], cytoplasmic (GPD1, P21695); 1-Acyl-sn-glycerol-3-phosphate acyltransferase epsilon (AGPAT5, Q9NUQ2); Phosphatidate cytidylyltransferase 2 (CDS2, O95674); CDP-diacylglycerol--glycerol-3-phosphate 3-phosphatidyltransferase, mitochondrial (PGS1, Q32NB8); Phosphatidylglycerophosphatase and protein-tyrosine phosphatase 1 (PTPMT1, Q8WUK0); Glycerol-3-phosphate acyltransferase

Genes in the diagram:
GPAM

Metabolites:
CDP-DG(14:0/14:0); Coenzyme A; Cytidine monophosphate; Cytidine triphosphate; Dihydroxyacetone phosphate; Glycerol 3-phosphate; Hydrogen Ion; LysoPA(14:0/0:0); NAD; NADH; PA(14:0/14:0); PG(16:0/16:0); PGP(14:0/14:0); Phosphate; Pyrophosphate; Tetradecanoyl-CoA ; Water

References:
PMID 16678169, PMID 21173190, PMID 22409430, PMID 18238778, PMID 16460752, PMID 24549054, PMID 7772607, PMID 14702039, PMID 17974005